One subsystem of The Consensus Genome-Scale Metabolic Model of Yeast (hongzhonglu/digital_cell_course), a genome-scale metabolic model of Saccharomyces cerevisiae S288C: 210 reactions and 92 genes (part 1 of 2).

1. ATPase, cytosolic, EC 3.6.1.5, 3.6.3.6
   ATP [cytoplasm] + H2O [cytoplasm] → ADP [cytoplasm] + H+ [extracellular] + phosphate [cytoplasm]
   Genes: (PMP1 [YCR024C-A] and PMP2 [YEL017C-A] and PMA1 [YGL008C]) or (PMP1 [YCR024C-A] and PMP2 [YEL017C-A] and PMA2 [YPL036W]) or YND1 [YER005W]
   Evidence: PMID 10409709
   KEGG R00086; MetaNetX MNXR96131

2. (R,R)-butanediol transport
   (R,R)-2,3-butanediol [cytoplasm] ⇌ (R,R)-2,3-butanediol [extracellular]
   Evidence: PMID 10938079
   MetaNetX MNXR136615

3. 2-methylbutyl transport
   2-methylbutyl acetate [cytoplasm] → 2-methylbutyl acetate [extracellular]
   Evidence: PMID 10653746
   MetaNetX MNXR94808

4. 4-aminobutyrate transport
   gamma-aminobutyrate [extracellular] + H+ [extracellular] → gamma-aminobutyrate [cytoplasm] + H+ [cytoplasm]
   Genes: UGA4 [YDL210W] or PUT4 [YOR348C]
   MetaNetX MNXR94994

5. 5-formyltetrahydrofolic acid transport
   5-formyltetrahydrofolic acid [extracellular] ⇌ 5-formyltetrahydrofolic acid [cytoplasm]
   Evidence: PMID 8573145
   MetaNetX MNXR95074

6. acetic ester transport
   ethyl acetate [cytoplasm] → ethyl acetate [extracellular]
   Evidence: PMID 10653746

7. ammonia transport
   ammonium [extracellular] ⇌ ammonium [cytoplasm]
   Genes: ATO3 [YDR384C] or MEP1 [YGR121C] or MEP2 [YNL142W] or MEP3 [YPR138C]
   Evidence: PMID 12966084
   MetaNetX MNXR101950

8. cytosine transport
   cytosine [extracellular] + H+ [extracellular] → cytosine [cytoplasm] + H+ [cytoplasm]
   Genes: FCY2 [YER056C] or FCY21 [YER060W] or FCY22 [YER060W-A] or TPN1 [YGL186C]
   MetaNetX MNXR96929

9. D-fructose transport
   D-fructose [extracellular] → D-fructose [cytoplasm]
   Genes: HXT15 [YDL245C] or HXT7 [YDR342C] or HXT6 [YDR343C] or HXT3 [YDR345C] or HXT13 [YEL069C] or HXT10 [YFL011W] or HXT4 [YHR092C] or HXT1 [YHR094C] or HXT5 [YHR096C] or HXT8 [YJL214W] or HXT9 [YJL219W] or HXT16 [YJR158W] or HXT2 [YMR011W] or HXT17 [YNR072W] or HXT11 [YOL156W]
   MetaNetX MNXR99664
   Note: equation curated (Issue #332)

10. D-mannose transport
   D-mannose [extracellular] + H+ [extracellular] → D-mannose [cytoplasm] + H+ [cytoplasm]
   Genes: HXT15 [YDL245C] or HXT7 [YDR342C] or HXT1 [YHR094C] or HXT6 [YDR343C] or HXT3 [YDR345C] or HXT13 [YEL069C] or HXT10 [YFL011W] or HXT5 [YHR096C] or HXT8 [YJL214W] or HXT9 [YJL219W] or HXT16 [YJR158W] or HXT17 [YNR072W] or HXT11 [YOL156W]
   MetaNetX MNXR101403

11. folic acid transport
   folate [extracellular] ⇌ folate [cytoplasm]
   Evidence: PMID 15215118
   MetaNetX MNXR105408

12. glucose transport
   D-glucose [extracellular] → D-glucose [cytoplasm]
   Genes: HXT15 [YDL245C] or MPH2 [YDL247W] or HXT7 [YDR342C] or HXT6 [YDR343C] or HXT3 [YDR345C] or STL1 [YDR536W] or HXT13 [YEL069C] or HXT10 [YFL011W] or HXT4 [YHR092C] or HXT1 [YHR094C] or HXT5 [YHR096C] or HXT8 [YJL214W] or HXT9 [YJL219W] or HXT16 [YJR158W] or MPH3 [YJR160C] or GAL2 [YLR081W] or HXT2 [YMR011W] or HXT17 [YNR072W] or HXT11 [YOL156W] or CIN10 [YDR387C]
   Evidence: PMID 10618490
   MetaNetX MNXR100188

13. glycerol transport
   glycerol [extracellular] + H+ [extracellular] → glycerol [cytoplasm] + H+ [cytoplasm]
   Genes: STL1 [YDR536W] or GUP1 [YGL084C] or GUP2 [YPL189W]
   Evidence: PMID 15703210, 21623372
   MetaNetX MNXR100344

14. glycine transport
   H+ [extracellular] + L-glycine [extracellular] ⇌ H+ [cytoplasm] + L-glycine [cytoplasm]
   Genes: AGP1 [YCL025C] or GAP1 [YKR039W] or TAT2 [YOL020W] or PUT4 [YOR348C] or DIP5 [YPL265W]
   Evidence: PMID 9573211
   MetaNetX MNXR100368

15. inositol transport
   H+ [extracellular] + myo-inositol [extracellular] → H+ [cytoplasm] + myo-inositol [cytoplasm]
   Genes: ITR1 [YDR497C] or ITR2 [YOL103W]
   MetaNetX MNXR100841

16. iron (II) transport
   iron(2+) [extracellular] → iron(2+) [cytoplasm]
   Genes: FET4 [YMR319C] or FET3 [YMR058W]
   Evidence: PMID 9115232
   MetaNetX MNXR99505

17. isoamyl acetate transport
   isoamyl acetate [cytoplasm] → isoamyl acetate [extracellular]
   Evidence: PMID 10653746
   MetaNetX MNXR100774

18. isobutyl acetate transport
   isobutyl acetate [cytoplasm] → isobutyl acetate [extracellular]
   Evidence: PMID 10653746
   MetaNetX MNXR100779

19. L-alanine transport
   H+ [extracellular] + L-alanine [extracellular] ⇌ H+ [cytoplasm] + L-alanine [cytoplasm]
   Genes: AGP1 [YCL025C] or GAP1 [YKR039W] or PUT4 [YOR348C] or DIP5 [YPL265W]
   Evidence: PMID 7495881, 9489675
   MetaNetX MNXR95704

20. L-arganine transport
   H+ [extracellular] + L-arginine [extracellular] ⇌ H+ [cytoplasm] + L-arginine [cytoplasm]
   Genes: CAN1 [YEL063C] or GAP1 [YKR039W] or ALP1 [YNL270C]
   MetaNetX MNXR95953

21. L-asparagine transport
   H+ [extracellular] + L-asparagine [extracellular] ⇌ H+ [cytoplasm] + L-asparagine [cytoplasm]
   Genes: AGP1 [YCL025C] or GNP1 [YDR508C] or GAP1 [YKR039W] or DIP5 [YPL265W]
   Evidence: PMID 8660458
   MetaNetX MNXR96066

22. L-aspartate transport
   H+ [extracellular] + L-aspartate [extracellular] ⇌ H+ [cytoplasm] + L-aspartate [cytoplasm]
   Genes: AGP3 [YFL055W] or GAP1 [YKR039W] or DIP5 [YPL265W]
   MetaNetX MNXR96106

23. L-carnitine transport
   (R)-carnitine [extracellular] ⇌ (R)-carnitine [cytoplasm]
   Genes: AGP2 [YBR132C]
   MetaNetX MNXR96906

24. L-cystine transport
   H+ [extracellular] + L-cysteine [extracellular] ⇌ H+ [cytoplasm] + L-cysteine [cytoplasm]
   Genes: BAP2 [YBR068C] or TAT1 [YBR069C] or AGP1 [YCL025C] or BAP3 [YDR046C] or GNP1 [YDR508C] or GAP1 [YKR039W] or TAT2 [YOL020W]
   Evidence: PMID 9573211
   MetaNetX MNXR97027

25. L-glutamate transport
   H+ [extracellular] + L-glutamate [extracellular] ⇌ H+ [cytoplasm] + L-glutamate [cytoplasm]
   Genes: AGP1 [YCL025C] or AGP3 [YFL055W] or GAP1 [YKR039W] or DIP5 [YPL265W]
   MetaNetX MNXR100300

26. L-glutamine transport
   H+ [extracellular] + L-glutamine [extracellular] ⇌ H+ [cytoplasm] + L-glutamine [cytoplasm]
   Genes: AGP1 [YCL025C] or GNP1 [YDR508C] or GAP1 [YKR039W] or DIP5 [YPL265W]
   MetaNetX MNXR100260

27. L-histidine transport
   H+ [extracellular] + L-histidine [extracellular] ⇌ H+ [cytoplasm] + L-histidine [cytoplasm]
   Genes: TAT1 [YBR069C] or HIP1 [YGR191W] or GAP1 [YKR039W]
   MetaNetX MNXR100645

28. L-isoleucine transport
   H+ [extracellular] + L-isoleucine [extracellular] ⇌ H+ [cytoplasm] + L-isoleucine [cytoplasm]
   Genes: BAP2 [YBR068C] or TAT1 [YBR069C] or AGP1 [YCL025C] or BAP3 [YDR046C] or GAP1 [YKR039W]
   MetaNetX MNXR100822

29. L-leucine transport
   H+ [extracellular] + L-leucine [extracellular] ⇌ H+ [cytoplasm] + L-leucine [cytoplasm]
   Genes: BAP2 [YBR068C] or TAT1 [YBR069C] or AGP1 [YCL025C] or BAP3 [YDR046C] or GNP1 [YDR508C] or GAP1 [YKR039W]
   MetaNetX MNXR101055

30. L-lysine transport
   H+ [extracellular] + L-lysine [extracellular] ⇌ H+ [cytoplasm] + L-lysine [cytoplasm]
   Genes: GAP1 [YKR039W] or LYP1 [YNL268W]
   MetaNetX MNXR101266

31. L-methionine transport
   H+ [extracellular] + L-methionine [extracellular] ⇌ H+ [cytoplasm] + L-methionine [cytoplasm]
   Genes: BAP2 [YBR068C] or AGP1 [YCL025C] or BAP3 [YDR046C] or GNP1 [YDR508C] or MUP1 [YGR055W] or MUP3 [YHL036W] or GAP1 [YKR039W]
   MetaNetX MNXR101490

32. L-phenylalanine transport
   H+ [extracellular] + L-phenylalanine [extracellular] ⇌ H+ [cytoplasm] + L-phenylalanine [cytoplasm]
   Genes: BAP2 [YBR068C] or AGP1 [YCL025C] or BAP3 [YDR046C] or GAP1 [YKR039W] or TAT2 [YOL020W]
   MetaNetX MNXR102635

33. L-proline transport
   H+ [extracellular] + L-proline [extracellular] ⇌ H+ [cytoplasm] + L-proline [cytoplasm]
   Genes: GAP1 [YKR039W] or PUT4 [YOR348C]
   MetaNetX MNXR103211

34. L-serine transport
   H+ [extracellular] + L-serine [extracellular] ⇌ H+ [cytoplasm] + L-serine [cytoplasm]
   Genes: AGP1 [YCL025C] or GNP1 [YDR508C] or AGP3 [YFL055W] or GAP1 [YKR039W] or DIP5 [YPL265W] or TMS1 [YDR105C]
   MetaNetX MNXR104352

35. L-threonine transport
   H+ [extracellular] + L-threonine [extracellular] ⇌ H+ [cytoplasm] + L-threonine [cytoplasm]
   Genes: AGP1 [YCL025C] or GNP1 [YDR508C] or GAP1 [YKR039W]
   Evidence: PMID 9489675
   MetaNetX MNXR104850

36. L-tryptophan transport
   H+ [extracellular] + L-tryptophan [extracellular] ⇌ H+ [cytoplasm] + L-tryptophan [cytoplasm]
   Genes: BAP2 [YBR068C] or TAT1 [YBR069C] or BAP3 [YDR046C] or GAP1 [YKR039W] or TAT2 [YOL020W]
   Evidence: PMID 9573211
   MetaNetX MNXR104950

37. L-tyrosine transport
   H+ [extracellular] + L-tyrosine [extracellular] ⇌ H+ [cytoplasm] + L-tyrosine [cytoplasm]
   Genes: BAP2 [YBR068C] or TAT1 [YBR069C] or AGP1 [YCL025C] or BAP3 [YDR046C] or GAP1 [YKR039W] or TAT2 [YOL020W]
   MetaNetX MNXR105003

38. L-valine transport
   H+ [extracellular] + L-valine [extracellular] ⇌ H+ [cytoplasm] + L-valine [cytoplasm]
   Genes: BAP2 [YBR068C] or TAT1 [YBR069C] or AGP1 [YCL025C] or BAP3 [YDR046C] or GAP1 [YKR039W]
   MetaNetX MNXR105188

39. pantothenate transport
   (R)-pantothenate [extracellular] + H+ [extracellular] ⇌ (R)-pantothenate [cytoplasm] + H+ [cytoplasm]
   Genes: FEN2 [YCR028C]
   MetaNetX MNXR103053

40. phenethyl acetate transport
   phenethyl acetate [cytoplasm] → phenethyl acetate [extracellular]
   Evidence: PMID 10653746
   MetaNetX MNXR102622

41. phosphate transport
   H+ [extracellular] + phosphate [extracellular] ⇌ H+ [cytoplasm] + phosphate [cytoplasm]
   Genes: PHO89 [YBR296C] or PHO87 [YCR037C] or PHO90 [YJL198W] or PHO84 [YML123C] or PHO91 [YNR013C]
   MetaNetX MNXR102872

42. potassium transport
   H+ [extracellular] + potassium [extracellular] ⇌ H+ [cytoplasm] + potassium [cytoplasm]
   Genes: NHX1 [YDR456W] or TRK1 [YJL129C]
   Evidence: PMID 3043197

43. putrescine transport
   H+ [cytoplasm] + putrescine [extracellular] ⇌ H+ [extracellular] + putrescine [cytoplasm]
   Genes: TPO1 [YLL028W] or TPO4 [YOR273C]
   Evidence: PMID 9920864
   MetaNetX MNXR103341

44. pyridoxine symport
   H+ [extracellular] + pyridoxine [extracellular] ⇌ H+ [cytoplasm] + pyridoxine [cytoplasm]
   Genes: TPN1 [YGL186C]
   Evidence: PMID 12649274

45. sodium proton antiporter
   H+ [extracellular] + sodium [cytoplasm] ⇌ H+ [cytoplasm] + sodium [extracellular]
   Genes: NHX1 [YDR456W] or NHA1 [YLR138W]

46. spermidine transport
   H+ [cytoplasm] + spermidine [extracellular] ⇌ H+ [extracellular] + spermidine [cytoplasm]
   Genes: AGP2 [YBR132C] or DUR3 [YHL016C] or GAP1 [YKR039W] or TPO1 [YLL028W] or TPO4 [YOR273C] or SAM3 [YPL274W]
   Evidence: PMID 17218313, 9920864
   MetaNetX MNXR104497

47. spermine transport
   H+ [cytoplasm] + spermine [extracellular] ⇌ H+ [extracellular] + spermine [cytoplasm]
   Genes: TPO2 [YGR138C] or TPO1 [YLL028W] or TPO4 [YOR273C] or TPO3 [YPR156C]
   Evidence: PMID 9920864
   MetaNetX MNXR104501

48. sulfate uniport
   sulphate [extracellular] → sulphate [cytoplasm]
   Genes: SUL1 [YBR294W] or SUL2 [YLR092W]
   MetaNetX MNXR104469

49. taurine transport
   taurine [cytoplasm] ⇌ taurine [extracellular]
   Evidence: PMID 8293962
   MetaNetX MNXR104733

50. water diffusion
   H2O [extracellular] ⇌ H2O [cytoplasm]
   Genes: AQY2 [YLL052C] or AQY1 [YPR192W]
   Evidence: PMID 9765289
   MetaNetX MNXR98641

51. 2-isopropylmalate transport
   2-isopropylmalate [cytoplasm] ⇌ 2-isopropylmalate [extracellular]

52. 2-methyl-1-butanol transport
   2-methylbutanol [cytoplasm] ⇌ 2-methylbutanol [extracellular]
   MetaNetX MNXR94810

53. 2-methylbutanal transport
   2-methylbutanal [cytoplasm] ⇌ 2-methylbutanal [extracellular]
   MetaNetX MNXR94809

54. 2-methylpropanal transport
   isobutyraldehyde [cytoplasm] ⇌ isobutyraldehyde [extracellular]
   MetaNetX MNXR94812

55. 2-phenylethanol transport
   2-phenylethanol [extracellular] ⇌ 2-phenylethanol [cytoplasm]
   MetaNetX MNXR94828

56. 3-methyl-oxopentanoate trasport
   (S)-3-methyl-2-oxopentanoate [extracellular] ⇌ (S)-3-methyl-2-oxopentanoate [cytoplasm]
   MetaNetX MNXR94926

57. 3-methylbutanal transport
   3-methylbutanal [cytoplasm] ⇌ 3-methylbutanal [extracellular]
   MetaNetX MNXR137944
   Note: MetaNetX ID curated (PR #220)

58. 4-aminobenzoate transport
   4-aminobenzoate [cytoplasm] ⇌ 4-aminobenzoate [extracellular]
   MetaNetX MNXR94995

59. 7,8-diaminononanoate transport
   7,8-diaminononanoate [extracellular] ⇌ 7,8-diaminononanoate [cytoplasm]

60. acetaldehyde transport
   acetaldehyde [extracellular] ⇌ acetaldehyde [cytoplasm]
   MetaNetX MNXR95212

61. citrate transport
   citrate [extracellular] ⇌ citrate [cytoplasm]
   MetaNetX MNXR96756

62. CO2 transport
   CO2 [cytoplasm] ⇌ CO2 [extracellular]
   MetaNetX MNXR96810

63. D-glucosamine 6-phosphate uniport
   alpha-D-glucosamine 6-phosphate [extracellular] ⇌ alpha-D-glucosamine 6-phosphate [cytoplasm]

64. deoxyadenosine transport
   2'-deoxyadenosine [extracellular] → 2'-deoxyadenosine [cytoplasm]
   MetaNetX MNXR97081

65. deoxycytidine transport
   deoxycytidine [extracellular] → deoxycytidine [cytoplasm]
   MetaNetX MNXR97208

66. deoxyguanosine transport
   2'-deoxyguanosine [extracellular] → 2'-deoxyguanosine [cytoplasm]
   MetaNetX MNXR97324

67. deoxyinosine transport
   2'-deoxyinosine [extracellular] → 2'-deoxyinosine [cytoplasm]
   MetaNetX MNXR97466

68. dTTP uniport
   dTTP [extracellular] ⇌ dTTP [cytoplasm]
   MetaNetX MNXR97810

69. ethanol transport
   ethanol [cytoplasm] ⇌ ethanol [extracellular]
   MetaNetX MNXR97980

70. myristate (n-C14:0) transport
   myristate [extracellular] ⇌ myristate [cytoplasm]
   MetaNetX MNXR128297

71. formate transport
   fumarate [extracellular] ⇌ fumarate [cytoplasm]
   MetaNetX MNXR99715

72. glycoaldehyde transport
   glycolaldehyde [extracellular] ⇌ glycolaldehyde [cytoplasm]
   MetaNetX MNXR100061

73. guanosine transport
   guanosine [extracellular] → guanosine [cytoplasm]
   MetaNetX MNXR100433

74. H+ diffusion
   H+ [extracellular] → H+ [cytoplasm]
   MetaNetX MNXR100765

75. hexadecanoate (n-C16:0) transport
   palmitate [extracellular] ⇌ palmitate [cytoplasm]
   Genes: FAT1 [YBR041W]
   MetaNetX MNXR99101

76. hexadecenoate (n-C16:1) transport
   palmitoleate [extracellular] ⇌ palmitoleate [cytoplasm]
   Genes: FAT1 [YBR041W]

77. hypoxanthine transport
   hypoxanthine [extracellular] ⇌ hypoxanthine [cytoplasm]
   MetaNetX MNXR100749

78. indole-3-acetaldehyde transport
   indol-3-ylacetaldehyde [cytoplasm] ⇌ indol-3-ylacetaldehyde [extracellular]
   MetaNetX MNXR100791

79. inosine transport
   inosine [extracellular] → inosine [cytoplasm]
   MetaNetX MNXR100849

80. isoamyl alcohol transport
   isoamylol [cytoplasm] ⇌ isoamylol [extracellular]
   MetaNetX MNXR100775

81. isobutyl alcohol transport
   isobutanol [cytoplasm] ⇌ isobutanol [extracellular]
   MetaNetX MNXR100780

82. L-arabinitol transport
   L-arabinitol [extracellular] ⇌ L-arabinitol [cytoplasm]
   MetaNetX MNXR95190

83. L-homoserine transport
   L-homoserine [extracellular] ⇌ L-homoserine [cytoplasm]
   MetaNetX MNXR100678

84. L-malate transport
   (S)-malate [extracellular] ⇌ (S)-malate [cytoplasm]
   MetaNetX MNXR101367

85. alpha-ketoglutarate/malate transporter
   (S)-malate [extracellular] + 2-oxoglutarate [cytoplasm] ⇌ (S)-malate [cytoplasm] + 2-oxoglutarate [extracellular]
   MetaNetX MNXR95659

86. 2-oxoglutarate transport
   2-oxoglutarate [extracellular] ⇌ 2-oxoglutarate [cytoplasm]
   MetaNetX MNXR95663

87. L-sorbose transport
   L-sorbose [extracellular] ⇌ L-sorbose [cytoplasm]
   Genes: HXT15 [YDL245C] or HXT7 [YDR342C] or HXT6 [YDR343C] or HXT3 [YDR345C] or HXT13 [YEL069C] or HXT10 [YFL011W] or HXT4 [YHR092C] or HXT5 [YHR096C] or HXT8 [YJL214W] or HXT9 [YJL219W] or HXT16 [YJR158W] or HXT17 [YNR072W] or HXT11 [YOL156W]
   MetaNetX MNXR104533

88. NMN transport
   NMN [extracellular] → NMN [cytoplasm]
   MetaNetX MNXR101972

89. O2 transport
   oxygen [extracellular] ⇌ oxygen [cytoplasm]
   MetaNetX MNXR102090

90. octadecanoate (n-C18:0) transport
   stearate [extracellular] ⇌ stearate [cytoplasm]
   Genes: FAT1 [YBR041W]
   MetaNetX MNXR99109

91. oxaloacetate transport
   oxaloacetate [cytoplasm] ⇌ oxaloacetate [extracellular]
   MetaNetX MNXR102100

92. PAP uniport
   adenosine 3',5'-bismonophosphate [extracellular] ⇌ adenosine 3',5'-bismonophosphate [cytoplasm]
   MetaNetX MNXR102382

93. phenylacetaldehyde transport
   phenylacetaldehyde [cytoplasm] ⇌ phenylacetaldehyde [extracellular]
   MetaNetX MNXR102312

94. succinate transport
   succinate [extracellular] ⇌ succinate [cytoplasm]
   MetaNetX MNXR104619

95. thymidine transport
   thymidine [extracellular] ⇌ thymidine [cytoplasm]
   MetaNetX MNXR104821

96. tryptophol transport
   tryptophol [cytoplasm] ⇌ tryptophol [extracellular]
   MetaNetX MNXR100834

97. xanthine transport
   9H-xanthine [extracellular] ⇌ 9H-xanthine [cytoplasm]
   MetaNetX MNXR105226

98. xanthosine transport
   xanthosine [extracellular] → xanthosine [cytoplasm]
   MetaNetX MNXR105247

99. 14-demethyllanosterol transport
   14-demethyllanosterol [extracellular] ⇌ 14-demethyllanosterol [cytoplasm]
   MetaNetX MNXR137169

100. ergosta-5,7,22,24(28)-tetraen-3beta-ol transport
   ergosta-5,7,22,24(28)-tetraen-3beta-ol [extracellular] ⇌ ergosta-5,7,22,24(28)-tetraen-3beta-ol [cytoplasm]
   MetaNetX MNXR97951

101. octanoate (n-C8:0) transport
   octanoate [extracellular] ⇌ octanoate [cytoplasm]
   MetaNetX MNXR99126

102. decanoate (n-C10:0) transport
   decanoate [extracellular] ⇌ decanoate [cytoplasm]
   MetaNetX MNXR135772

103. laurate (n-C12:0) transport
   laurate [extracellular] ⇌ laurate [cytoplasm]
   Genes: FAT1 [YBR041W]
   MetaNetX MNXR135773

104. octadecenoate (n-C18:1) transport
   oleate [extracellular] ⇌ oleate [cytoplasm]
   Genes: FAT1 [YBR041W]
   MetaNetX MNXR99110

105. Sodium transport ATPase 5 (EC 3.6.3.7)
   ATP [cytoplasm] + H2O [cytoplasm] + sodium [cytoplasm] → ADP [cytoplasm] + H+ [cytoplasm] + phosphate [cytoplasm] + sodium [extracellular]
   Genes: ENA5 [YDR038C] or ENA2 [YDR039C] or ENA1 [YDR040C]
   Note: added after new annotation (PR #142)

106. Broad-range acid phosphatase DET1 (EC 3.1.3.-) (Decreased ergosterol transport protein 1)
   ATP [cytoplasm] + H2O [cytoplasm] + sterols [extracellular] ⇌ ADP [cytoplasm] + H+ [cytoplasm] + phosphate [cytoplasm] + sterols [cytoplasm]
   Genes: DET1 [YDR051C] or YOL075C
   Note: added after new annotation (PR #142)

107. Protein PNS1 (pH nine-sensitive protein 1)
   choline [cytoplasm] ⇌ choline [extracellular]
   Genes: PNS1 [YOR161C]
   Note: added after new annotation (PR #142)

108. glycerol 2-phosphate(2-) transport
   glycerol 2-phosphate(2-) [extracellular] ⇌ glycerol 2-phosphate(2-) [cytoplasm]
   MetaNetX MNXR100319
   Note: added after the Biolog update (PR #149); bigg:GLYC2Ptex;glycerol 2-phosphate(2-)_P Source | MetaNetX ID curated (PR #220)

109. L-Threonine phosphate transport in via proton symport
   H+ [extracellular] + O-phospho-L-threonine [extracellular] ⇌ H+ [cytoplasm] + O-phospho-L-threonine [cytoplasm]
   MetaNetX MNXR136678
   Note: added after the Biolog update (PR #149); seed:rxn11407;O-phospho-L-threonine_P Source

110. Guanosine transport via proton symport
   H+ [extracellular] + guanosine 2'-monophosphate [extracellular] ⇌ H+ [cytoplasm] + guanosine 2'-monophosphate [cytoplasm]
   Note: added after the Biolog update (PR #149); guanosine 2'-monophosphate_P Source

111. Guanosine transport via proton symport(for 3'-GMP)
   H+ [extracellular] + 3'-GMP [extracellular] ⇌ H+ [cytoplasm] + 3'-GMP [cytoplasm]
   Note: added after the Biolog update (PR #149); 3'-GMP_P Source

112. 2-Phosphoglycolate transport in/out via proton symport
   H+ [extracellular] + 2-phosphoglycolate [extracellular] ⇌ H+ [cytoplasm] + 2-phosphoglycolate [cytoplasm]
   MetaNetX MNXR94822
   Note: added after the Biolog update (PR #149); seed:rxn05473;2-phosphoglycolate_P Source

113. cysteamine S-phosphate transport via proton symport
   cysteamine S-phosphate [extracellular] ⇌ cysteamine S-phosphate [cytoplasm]
   Note: added after the Biolog update (PR #149); cysteamine S-phosphate_P Source

114. 2-aminobutyrate transport
   H+ [extracellular] + 2-aminobutanoate [extracellular] ⇌ H+ [cytoplasm] + 2-aminobutanoate [cytoplasm]
   Note: added after the Biolog update (PR #149); 2-aminobutanoate_N Source

115. Uridine 2'-phosphate transport in via proton symport
   H+ [extracellular] + uridine 2'-phosphate [extracellular] ⇌ H+ [cytoplasm] + uridine 2'-phosphate [cytoplasm]
   MetaNetX MNXR136675
   Note: added after the Biolog update (PR #149); seed:rxn11403;uridine 2'-phosphate_P Source

116. 3'-UMP transport in via proton symport
   H+ [extracellular] + 3'-UMP [extracellular] ⇌ H+ [cytoplasm] + 3'-UMP [cytoplasm]
   MetaNetX MNXR94982
   Note: added after the Biolog update (PR #149); seed:rxn05480;3'-UMP_P Source

117. Gly-Met transport via proton symport
   H+ [extracellular] + Gly-Met [extracellular] ⇌ H+ [cytoplasm] + Gly-Met [cytoplasm]
   Genes: DAL5 [YJR152W] or PTR2 [YKR093W]
   MetaNetX MNXR137072
   Note: added after the Biolog update (PR #149); seed:rxn12552;Gly-Met_N Source

118. N-phosphocreatine transport
   H+ [extracellular] + N-phosphocreatine [extracellular] ⇌ H+ [cytoplasm] + N-phosphocreatine [cytoplasm]
   Note: added after the Biolog update (PR #149); N-phosphocreatine_P Source

119. creatinine transport
   H+ [extracellular] + creatinine [extracellular] ⇌ H+ [cytoplasm] + creatinine [cytoplasm]
   Note: added after the Biolog update (PR #149); N-phosphocreatine_P Source

Subsystem: Transport [c, e]